AGORA2 Escherichia coli DEC1B: Folate metabolism
Organism: Escherichia coli DEC1B
28 reactions and 32 genes.

- chorismate + L-glutamine → 4-amino-4-deoxychorismate + L-glutamate in the cytosol. 4-amino-4-deoxychorismate synthase (EC 2.6.1.85), encoded by 868134.3.2047_22.peg or 868134.3.3870_21.peg.
- 4-amino-4-deoxychorismate → 4-Aminobenzoate + H+ + Pyruvate in the cytosol. 4-aminobenzoate synthase (EC 4.1.3.38), encoded by 868134.3.1290.peg.
- 2-Amino-4-hydroxy-6-hydroxymethyl-7,8-dihydropteridine + 4-Aminobenzoate → Dihydropteroate + H2O in the cytosol. dihydropteroate synthase (EC 2.5.1.15), encoded by (BC88_RS07140 or WP_000764731.1) or WP_000445245.1.
- ATP + Dihydropteroate + L-glutamate → ADP + 7,8-Dihydrofolate + H+ + phosphate in the cytosol. dihydrofolate synthase (EC 6.3.2.12), encoded by 868134.3.2688_11_19.peg or 868134.3.2689_11_19.peg.
- 7,8-Dihydrofolate + NADP+ ⇌ Folate + NADPH in the cytosol. dihydrofolate reductase (EC 1.5.1.3), encoded by BC88_RS15565 or (WP_001408245.1 or BC88_RS23360).
- 7,8-Dihydrofolate + H+ + NADPH ⇌ NADP+ + 5,6,7,8-Tetrahydrofolate in the cytosol. Dihydrofolate Reductase (EC 1.5.1.3), encoded by 868134.3.88_12.peg.
- 5-formyltetrahydrofolate(2-) + L-glutamate ⇌ H+ + N-Formyl-L-glutamate + 5,6,7,8-Tetrahydrofolate in the cytosol. 5-Formyltetrahydrofolate:L-glutamate N-formiminotransferase, encoded by BC88_RS06630 or WP_000004454.1.
- ATP + L-glutamate + 5,6,7,8-Tetrahydrofolate → ADP + H+ + phosphate + Tetrahydrofolyl-[Glu](2) in the cytosol. TetrahydrofolateL-glutamate gamma-ligase (ADP-forming) (EC 6.3.2.17), encoded by 868134.3.2688_11_19.peg or 868134.3.2689_11_19.peg.
- 5-Formiminotetrahydrofolate + L-glutamate ⇌ N-Formimidoyl-L-glutamate + H+ + 5,6,7,8-Tetrahydrofolate in the cytosol. Glutamate formiminotransferase (EC 2.1.2.5) @ Glutamate formyltransferase, encoded by BC88_RS06630 or WP_000004454.1.
- Glycine + NAD+ + 5,6,7,8-Tetrahydrofolate → CO2 + 5,10-Methylenetetrahydrofolate + NADH + Ammonium in the cytosol. Glycine Cleavage System (EC 2.1.2.10), encoded by BC88_RS10920 or WP_001028626.1.
- 5-Methyltetrahydrofolate + NADP+ ⇌ 2 H+ + 5,10-Methylenetetrahydrofolate + NADPH in the cytosol. methylenetetrahydrofolate reductase NADPH2 (EC 1.5.1.20), encoded by BC88_RS03145 or WP_000007514.1.
- 5,10-Methylenetetrahydrofolate + NADP+ ⇌ 5,10-Methenyltetrahydrofolate + NADPH in the cytosol. Methylenetetrahydrofolate Dehydrogenase (NADP) (EC 1.5.1.5), encoded by BC88_RS21135 and BC88_RS21135.
- 5-formyltetrahydrofolate(2-) + H+ ⇌ H2O + 5,10-Methenyltetrahydrofolate in the cytosol. aminomethyltransferase, encoded by WP_001028626.1 or BC88_RS10920.
- H2O + 5,10-Methenyltetrahydrofolate ⇌ 10-Formyltetrahydrofolate + H+ in the cytosol. Methenyltetrahydrofolate Cyclohydrolase (EC 3.5.4.9), encoded by BC88_RS21135 and BC88_RS21135.
- 10-Formyltetrahydrofolate + H2O → Formate + H+ + 5,6,7,8-Tetrahydrofolate in the cytosol. formyltetrahydrofolate deformylase (EC 3.5.1.10), encoded by BC88_RS17260 or WP_000555849.1.
- N2-Formyl-N1-(5-phospho-D-ribosyl)glycinamide + 2 H+ + 5,6,7,8-Tetrahydrofolate ⇌ N1-(5-Phospho-D-ribosyl)glycinamide + H2O + 5,10-Methenyltetrahydrofolate in the cytosol. rxn03005, encoded by BC88_RS10920 or WP_001028626.1.
- 2-Amino-4-hydroxy-6-hydroxymethyl-7,8-dihydropteridine diphosphate + 4-Aminobenzoate → Dihydropteroate + Diphosphate in the cytosol. dihydropteroate synthase (EC 2.5.1.15), encoded by 868134.3.3715.peg.
- 7,8-dihydroneopterin 3-triphosphate(4-) + 3 H2O → Dihydroneopterin + 2 H+ + 3 phosphate in the cytosol. alkaline phosphatase (Dihydroneopterin) (EC 3.1.3.1), encoded by BC88_RS21860 or WP_000814404.1.
- Dihydroneopterin → 2-Amino-4-hydroxy-6-hydroxymethyl-7,8-dihydropteridine + glycolaldehyde in the cytosol. dihydroneopterin aldolase (EC 4.1.2.25), encoded by 868134.3.3600_7.peg.
- 2-Amino-4-hydroxy-6-hydroxymethyl-7,8-dihydropteridine + ATP → 2-Amino-4-hydroxy-6-hydroxymethyl-7,8-dihydropteridine diphosphate + AMP + H+ in the cytosol. 2-amino-4-hydroxy-6-hydroxymethyldihydropteridine diphosphokinase (EC 2.7.6.3), encoded by 868134.3.193.peg.
- meso-2,6-Diaminoheptanedioate + H2O + NADP+ ⇌ H+ + L-2-Amino-6-oxopimelate + NADPH + Ammonium in the cytosol. Meso-diaminopimelate D-dehydrogenase (EC 1.4.1.16), encoded by 868134.3.3240.peg.
- 7,8-dihydroneopterin 3-triphosphate(4-) + H2O → Dihydroneopterin monophosphate + H+ + Diphosphate in the cytosol. Dihydroneopterin triphosphate pyrophosphatase (EC 3.6.1.-), no gene assigned.
- Dihydroneopterin monophosphate + H2O → Dihydroneopterin + phosphate in the cytosol. Dihydroneopterin monophosphate dephosphorylase (EC 3.6.1.-), no gene assigned.
- 5-formyltetrahydrofolate(2-) + ATP → ADP + 5,10-Methenyltetrahydrofolate + phosphate in the cytosol. 5-Formethyltetrahydrofolate Cyclo-Ligase (EC 6.3.3.2), encoded by WP_000192755.1 or BC88_RS08910.
- GTP + H2O → Formamidopyrimidine nucleoside triphosphate in the cytosol. GTP 7, 8-8, 9-Dihydrolase (EC 3.5.4.16), encoded by BC88_RS12460 or (BC88_RS04595 or WP_001065680.1).
- Formamidopyrimidine nucleoside triphosphate + H2O → 2,5-Diaminopyrimidine nucleoside triphosphate + Formate + H+ in the cytosol. Formamidopyrimidine Nucleoside Triphosphate 7, 8-8, 9-Dihydrolase (EC 3.5.4.16), encoded by BC88_RS12460 or (WP_001065680.1 or BC88_RS04595).
- 2,5-Diaminopyrimidine nucleoside triphosphate → 2,5-Diamino-6-(5-triphosphoryl-3,4-trihydroxy-2-oxopentyl)- amino-4-oxopyrimidine in the cytosol. GTP 7, 8-8, 9-Dihydrolase (EC 3.5.4.16), encoded by BC88_RS12460 or (BC88_RS04595 or WP_001065680.1).
- 7,8-dihydroneopterin 3-triphosphate(4-) + H2O → 2,5-Diamino-6-(5-triphosphoryl-3,4-trihydroxy-2-oxopentyl)- amino-4-oxopyrimidine in the cytosol. 2-Amino-4-Hydroxy-6- (Erythro-1, 2, 3-Trihydroxypropyl) Dihydropteridine Triphosphate 7, 8-8, 9-Dihydrolase (EC 3.5.4.16), encoded by BC88_RS12460 or (BC88_RS04595 or WP_001065680.1).